KBase model GCF_000146505.1: Folate biosynthesis
Organism: Fibrobacter succinogenes subsp. succinogenes S85
13 reactions and 8 genes.
The model file names no subsystems; reactions are grouped by the subsystem or pathway that their identifiers have in BiGG, VMH, KEGG or MetaCyc, so a group may be only a fragment of its pathway.

- L-Glutamine + Chorismate <-> L-Glutamate + ADC in the cytosol. chorismate:L-glutamine aminotransferase (EC 2.6.1.85), encoded by FSU_RS02585 or FSU_RS09590.
- ATP + L-Glutamate + Dihydropteroate -> ADP + Phosphate + H+ + Dihydrofolate in the cytosol. 7,8-dihydropteroate:L-glutamate ligase (ADP-forming) (EC 6.3.2.12, 6.3.2.17), encoded by FSU_RS02905.
- ATP + L-Glutamate + Tetrahydrofolate -> ADP + Phosphate + H+ + THF-L-glutamate in the cytosol. Tetrahydrofolate:L-glutamate gamma-ligase (ADP-forming) (EC 6.3.2.17), encoded by FSU_RS02905.
- ADC -> Pyruvate + H+ + ABEE in the cytosol. 4-amino-4-deoxychorismate pyruvate-lyase (EC 4.1.3.38), encoded by FSU_RS09590.
- ABEE + 2-Amino-4-hydroxy-6-hydroxymethyl-7-8-dihydropteridinediphosphate -> PPi + H+ + Dihydropteroate in the cytosol. 2-amino-4-hydroxy-6-hydroxymethyl-7,8-dihydropteridine-diphosphate:4-aminobenzoate 2-amino-4-hydroxydihydropteridine-6-methenyltransferase (EC 2.5.1.15), encoded by FSU_RS00145.
- ABEE + 6-hydroxymethyl dihydropterin <-> H2O + Dihydropteroate in the cytosol. 2-amino-4-hydroxy-6-hydroxymethyl-7,8-dihydropteridine:4-aminobenzoate 2-amino-4-hydroxydihydropteridine-6-methenyltransferase (EC 2.5.1.15), encoded by FSU_RS00145.
- H2O + GTP -> Formamidopyrimidine nucleoside triphosphate in the cytosol. GTP 8,9-hydrolase (EC 3.5.4.16), encoded by FSU_RS09495.
- H2O + Formamidopyrimidine nucleoside triphosphate <-> Formate + H+ + 2,5-Diaminopyrimidine nucleoside triphosphate in the cytosol. formamidopyrimidine nucleoside triphosphate amidohydrolase (EC 3.5.4.16), encoded by FSU_RS09495.
- 2,5-Diaminopyrimidine nucleoside triphosphate <-> 2,5-Diamino-6-(5'-triphosphoryl-3',4'-trihydroxy-2'-oxopentyl)- amino-4-oxopyrimidine in the cytosol. 2,5-Diaminopyrimidine nucleoside triphosphate mutase (EC 3.5.4.16), encoded by FSU_RS09495.
- 2,5-Diamino-6-(5'-triphosphoryl-3',4'-trihydroxy-2'-oxopentyl)- amino-4-oxopyrimidine -> H2O + 7,8-Dihydroneopterin 3'-triphosphate in the cytosol. 2-Amino-4-hydroxy-6-(erythro-1,2,3-trihydroxypropyl) dihydropteridine triphosphate hydrolase (EC 3.5.4.16), encoded by FSU_RS09495.
- 3 H2O + 7,8-Dihydroneopterin 3'-triphosphate -> 3 Phosphate + 3 H+ + Dihydroneopterin in the cytosol. 2-Amino-4-hydroxy-6-(erythro-1,2,3-trihydroxypropyl) dihydropteridine triphosphate phosphohydrolase (alkaline optimum) (EC 3.1.3.1), encoded by FSU_RS14800.
- Dihydroneopterin <-> Glycolaldehyde + 6-hydroxymethyl dihydropterin in the cytosol. 2-amino-4-hydroxy-6-(D-erythro-1,2,3-trihydroxypropyl)-7,8-dihydropteridine glycolaldehyde-lyase (EC 4.1.2.25), encoded by FSU_RS03790.
- ATP + 6-hydroxymethyl dihydropterin <-> AMP + H+ + 2-Amino-4-hydroxy-6-hydroxymethyl-7-8-dihydropteridinediphosphate in the cytosol. ATP:2-amino-4-hydroxy-6-hydroxymethyl-7,8-dihydropteridine 6'-pyrophosphotransferase (EC 2.7.6.3), encoded by FSU_RS14195.